Cholesterol metabolism in Pyramidobacter piscolens W5455
Subsystem of AGORA 1.03 Pyramidobacter piscolens W5455, a genome-scale metabolic model of Pyramidobacter piscolens W5455. It holds 4 reactions and 3 genes.

reaction | equation | compartment | EC | gene rule | PMID
DMATT: Dimethylallyltranstransferase | Dimethylallyl diphosphate + Isopentenyl diphosphate -> Geranyl diphosphate + Diphosphate | cytosol | 2.5.1.1 | g.1034.peg.1313 and g.1034.peg.1313 and g.1034.peg.1313 and unknown gene | -
GRTT: Geranyltranstransferase | Geranyl diphosphate + Isopentenyl diphosphate -> Farnesyl diphosphate + Diphosphate | cytosol | 2.5.1.10 | (g.1034.peg.1313 and g.1034.peg.1313 and g.1034.peg.1313 and unknown gene) or g.1034.peg.1313 | -
FRTT: Farnesyltranstransferase | Farnesyl diphosphate + Isopentenyl diphosphate -> 2-trans,6-trans,10-trans-geranylgeranyl diphosphate(3-) + Diphosphate | cytosol | 2.5.1.29 | g.1034.peg.1313 or g.1034.peg.1367 | -
FT: Farnesyltranstransferase (Trans, Trans, Cis-Geranylgeranyl Diphosphate-Generating) | Farnesyl diphosphate + Isopentenyl diphosphate -> Diphosphate + trans,trans,cis-Geranylgeranyl diphosphate | cytosol | 2.5.1.- | g.1034.peg.792 | -